Pathway: Two-component system - Leclercia sp. Colony189
KEGG pathway ler02020
Organism: Leclercia sp. Colony189 (Prokaryotes > Bacteria > Enterobacteria > Leclercia)
The steps and any description are KEGG's general ones. This genome's genes are matched to them by orthology.
Class: Environmental Information Processing > Signal transduction

Interactions and regulation (reference wiring, genes placed by orthology):
- Orthophosphate is linked to phoR (relation type not given).
- phoR activates phoB by phosphorylation.
- Nitrate/Nitrite is linked to narX and narQ (relation type not given).
- narX activates narL by phosphorylation.
- narL represses expression of frdA, GNG29_02200 [frdB], frdC and frdD.
- narL induces expression of GNG29_11140 [narG]/GNG29_12755 [narG], narH, narI, fdnG, fdxH and fdnI.
- narQ activates narL by phosphorylation.
- Magnesium cation is linked to phoQ (relation type not given).
- phoQ activates phoP by phosphorylation.
- Polymyxin B is linked to phoQ (relation type not given).
- Potassium cation is linked to envZ (relation type not given).
- envZ activates ompR by phosphorylation.
- ompR induces expression of ompC and GNG29_07830 [ompF]/GNG29_14625 [ompF].
- D-Glucose 6-phosphate is linked to GNG29_00165 [uhpC]/GNG29_04825 [uhpC] (relation type not given).
- GNG29_00165 [uhpC]/GNG29_04825 [uhpC] activates uhpB.
- L-Fucose is linked to GNG29_04830 [fusK] (relation type not given).
- rstB activates rstA by phosphorylation.
- cpxA activates cpxR by phosphorylation.
- cpxR induces expression of degP and mzrA.
- mzrA activates envZ.
- creC activates creB by phosphorylation.
- D-Glucose is linked to the complex of rcsC + rcsF (relation type not given).
- The complex of rcsC + rcsF activates rcsD by phosphorylation.
- rcsD activates rcsA by phosphorylation.
- sdiA activates uvrY.
- csrA induces expression of barA.
- barA activates uvrY by phosphorylation.
- Fe3+ is linked to pmrB (relation type not given).
- pmrB activates pmrA by phosphorylation.
- Copper is linked to GNG29_19525 [cusS] (relation type not given).
- baeS activates baeR by phosphorylation.
- baeR induces expression of GNG29_15045 [mdtD] and acrD.
- baeR represses expression of GNG29_15030 [mdtA], GNG29_15035 [mdtB] and mdtC.
- L-Noradrenaline/L-Adrenaline activates qseC.
- qseC activates qseB by phosphorylation.
- qseB induces expression of GNG29_16065 [fliC], motA, flhD and flhC.
- Potassium cation activates kdbD.
- kdbD activates kdpE by phosphorylation.
- kdpE induces expression of kdpA, kdpB, kdpC and kdpF.
- Ubiquinone/Menaquinone/2-Demethylmenaquinone inhibits arcB.
- arcB activates arcA by phosphorylation.
- GNG29_15670 [tctE] activates tctD by phosphorylation.
- tctD induces expression of GNG29_15690 [tctA], GNG29_15685 [tctB] and GNG29_15680 [tctC].
- glnD activates glnB.
- glnB activates GNG29_22800 [glnL].
- Nitrogen is linked to GNG29_22800 [glnL] (relation type not given).
- L-Noradrenaline/L-Adrenaline is linked to qseC (relation type not given).
- qseC indirectly activates qseE.
- qseE activates the complex of glrR + rpoN by phosphorylation.
- The complex of cheA + tap group (tap, GNG29_11370 [aer], GNG29_02445 [tsr], GNG29_11420 [tar]) + cheW activates cheY, cheB and GNG29_15740 [cheV] by phosphorylation.
- cheB inhibits tap group by demethylation.
- cheR activates tap group by methylation.
- Fumarate is linked to dcuS (relation type not given).
- dcuS activates dcuR by phosphorylation.
- yehT induces expression of GNG29_03060 [btsT].

Genes:
- maeA (GNG29_10990): oxaloacetate-decarboxylating malate dehydrogenase [K00027; EC 1.1.1.38]
- frdA (GNG29_02205): fumarate reductase (quinol) flavoprotein subunit [K00244; EC 1.3.5.1]
- GNG29_02200: succinate dehydrogenase/fumarate reductase iron-sulfur subunit [K00245; EC 1.3.5.1]
- frdC (GNG29_02195): fumarate reductase subunit FrdC [K00246]
- frdD (GNG29_02190): fumarate reductase subunit FrdD [K00247]
- GNG29_11140: nitrate reductase subunit alpha [K00370; EC 1.7.5.1, 1.7.99.-]
- GNG29_12755: nitrate reductase subunit alpha [K00370; EC 1.7.5.1, 1.7.99.-]
- narH (GNG29_11145): nitrate reductase subunit beta [K00371; EC 1.7.5.1, 1.7.99.-]
- narH (GNG29_12750): nitrate reductase subunit beta [K00371; EC 1.7.5.1, 1.7.99.-]
- narI (GNG29_11155): respiratory nitrate reductase subunit gamma [K00374; EC 1.7.5.1, 1.7.99.-]
- narI (GNG29_12740): respiratory nitrate reductase subunit gamma [K00374; EC 1.7.5.1, 1.7.99.-]
- cydX (GNG29_06620): cytochrome bd-I oxidase subunit CydX [K00424; EC 7.1.1.7]
- cydA (GNG29_06610): cytochrome ubiquinol oxidase subunit I [K00425; EC 7.1.1.7]
- GNG29_11545: cytochrome ubiquinol oxidase subunit I [K00425; EC 7.1.1.7]
- GNG29_17730: cytochrome ubiquinol oxidase subunit I [K00425; EC 7.1.1.7]
- GNG29_06615: cytochrome d ubiquinol oxidase subunit II [K00426; EC 7.1.1.7]
- cydB (GNG29_11550): cytochrome d ubiquinol oxidase subunit II [K00426; EC 7.1.1.7]
- cydB (GNG29_17735): cytochrome d ubiquinol oxidase subunit II [K00426; EC 7.1.1.7]
- cheR (GNG29_14185): protein-glutamate O-methyltransferase CheR [K00575; EC 2.1.1.80]
- GNG29_18670: acetyl-CoA C-acyltransferase [K00626; EC 2.3.1.9]
- glnD (GNG29_04295): bifunctional uridylyltransferase/uridylyl-removing protein GlnD [K00990; EC 2.7.7.59]
- GNG29_06785: putative acyl-CoA thioester hydrolase [K01051; EC 3.1.1.11]
- glsB (GNG29_10735): glutaminase B [K01425; EC 3.5.1.2]
- kdpF (GNG29_06510): potassium-transporting ATPase KdpF subunit [K01545]
- kdpA (GNG29_06505): potassium-transporting ATPase potassium-binding subunit [K01546]
- kdpB (GNG29_06500): potassium-transporting ATPase subunit KdpB [K01547; EC 7.2.2.6]
- kdpC (GNG29_06495): potassium-transporting ATPase KdpC subunit [K01548]
- GNG29_22170: UDP-N-acetylglucosamine 2-epimerase (non-hydrolyzing) [K01791; EC 5.1.3.14]
- GNG29_22795: glutamate--ammonia ligase [K01915; EC 6.3.1.2]
- GNG29_14990: polysaccharide export protein Wza [K01991]
- GNG29_15165: polysaccharide export protein Wza [K01991]
- pstS (GNG29_23030): phosphate ABC transporter substrate-binding protein PstS [K02040]
- dnaA (GNG29_00005): chromosomal replication initiator protein [K02313]
- flgM (GNG29_08585): negative regulator of flagellin synthesis FlgM [K02398]
- flhC (GNG29_14245): flagellar transcriptional activator FlhC [K02402]
- flhD (GNG29_14250): flagellar transcriptional activator FlhD [K02403]
- GNG29_16065: flagellin [K02406]
- wecC (GNG29_22165): UDP-N-acetyl-D-mannosamine dehydrogenase [K02472; EC 1.1.1.336]
- motA (GNG29_14240): flagellar motor stator protein MotA [K02556]
- rpoN (GNG29_20360): RNA polymerase sigma-54 factor [K03092]
- cheA (GNG29_14230): chemotaxis protein CheA [K03407; EC 2.7.13.3]
- cheW (GNG29_14225): purine-binding chemotaxis protein CheW [K03408]
- cheB (GNG29_14180): chemotaxis-specific protein-glutamate methyltransferase CheB [K03412; EC 3.1.1.61, 3.5.1.44]
- cheY (GNG29_14175): two-component system, chemotaxis family, chemotaxis protein CheY [K03413]
- GNG29_15740: response regulator [K03415]
- csrA (GNG29_18055): carbon storage regulator CsrA [K03563]
- GNG29_11370: PAS domain S-box protein [K03776]
- glnB (GNG29_16805): nitrogen regulatory protein P-II 1 [K04751]
- degP (GNG29_04275): serine endoprotease DegP [K04771; EC 3.4.21.107]
- GNG29_02445: HAMP domain-containing protein [K05874]
- GNG29_11420: HAMP domain-containing protein [K05875]
- tap (GNG29_14190): methyl-accepting chemotaxis protein IV, peptide sensor receptor [K05877]
- rcsF (GNG29_04445): RcsF protein [K06080]
- uraH (GNG29_00290): hydroxyisourate hydrolase [K07127; EC 3.5.2.17]
- msrP (GNG29_20620): methionine sulfoxide reductase catalytic subunit [K07147; EC 1.8.-.-]
- GNG29_06980: fimbria/pilus outer membrane usher protein [K07347]
- GNG29_08085: fimbria/pilus outer membrane usher protein [K07347]
- GNG29_14205: fimbria/pilus outer membrane usher protein [K07347]
- GNG29_14680: fimbria/pilus outer membrane usher protein [K07347]
- phoR (GNG29_04990): phosphate regulon sensor histidine kinase PhoR [K07636; EC 2.7.13.3]
- phoQ (GNG29_08885): two-component system sensor histidine kinase PhoQ [K07637; EC 2.7.13.3]
- envZ (GNG29_21250): two-component system sensor histidine kinase EnvZ [K07638; EC 2.7.13.3]
- rstB (GNG29_10135): two-component system sensor histidine kinase RstB [K07639; EC 2.7.13.3]
- cpxA (GNG29_22560): envelope stress sensor histidine kinase CpxA [K07640; EC 2.7.13.3]
- creC (GNG29_03520): two-component system sensor histidine kinase CreC [K07641; EC 2.7.13.3]
- baeS (GNG29_15050): two-component system sensor histidine kinase BaeS [K07642; EC 2.7.13.3]
- pmrB (GNG29_20260): two-component system sensor histidine kinase PmrB [K07643; EC 2.7.13.3]
- GNG29_19525: heavy metal sensor histidine kinase [K07644; EC 2.7.13.3]
- qseC (GNG29_19480): two-component system sensor histidine kinase QseC [K07645; EC 2.7.13.3]
- kdbD (GNG29_06490): two-component system sensor histidine kinase KdbD [K07646; EC 2.7.13.3]
- arcB (GNG29_20395): aerobic respiration two-component sensor histidine kinase ArcB [K07648; EC 2.7.13.3]
- GNG29_15670: HAMP domain-containing protein [K07649; EC 2.7.13.3]
- phoB (GNG29_04985): two-component system, OmpR family, phosphate regulon response regulator PhoB [K07657]
- ompR (GNG29_21255): two-component system, OmpR family, phosphate regulon response regulator OmpR [K07659]
- phoP (GNG29_08890): two-component system, OmpR family, response regulator PhoP [K07660]
- rstA (GNG29_10155): two-component system, OmpR family, response regulator RstA [K07661]
- cpxR (GNG29_22555): two-component system, OmpR family, response regulator CpxR [K07662]
- creB (GNG29_03515): two-component system, OmpR family, catabolic regulation response regulator CreB [K07663]
- baeR (GNG29_15055): two-component system, OmpR family, response regulator BaeR [K07664]
- qseB (GNG29_19475): two-component system, OmpR family, response regulator QseB [K07666]
- kdpE (GNG29_06485): two-component system, OmpR family, KDP operon response regulator KdpE [K07667]
- narX (GNG29_12765): nitrate/nitrite two-component system sensor histidine kinase NarX [K07673; EC 2.7.13.3]
- narQ (GNG29_16405): nitrate/nitrite two-component system sensor histidine kinase NarQ [K07674; EC 2.7.13.3]
- uhpB (GNG29_00160): signal transduction histidine-protein kinase/phosphatase UhpB [K07675; EC 2.7.13.3]
- rcsD (GNG29_15595): phosphotransferase RcsD [K07676; EC 2.7.13.3]
- rcsC (GNG29_15605): two-component system sensor histidine kinase RcsC [K07677; EC 2.7.13.3]
- barA (GNG29_18350): two-component sensor histidine kinase BarA [K07678; EC 2.7.13.3]
- narL (GNG29_12770): two-component system, NarL family, nitrate/nitrite response regulator NarL [K07684]
- uvrY (GNG29_14415): two-component system, NarL family, invasion response regulator UvrY [K07689]
- dcuS (GNG29_14630): two-component system sensor histidine kinase DcuS [K07701; EC 2.7.13.3]
- dcuR (GNG29_14635): two-component system, CitB family, response regulator DcuR [K07703]
- GNG29_22800: nitrogen regulation protein NR(II) [K07708; EC 2.7.13.3]
- qseE (GNG29_16820): two component system sensor histidine kinase QseE/GlrK [K07711; EC 2.7.13.3]
- glrR (GNG29_16810): two-component system, NtrC family, response regulator GlrR [K07715]
- pmrA (GNG29_20255): two-component system, OmpR family, response regulator BasR [K07771]
- arcA (GNG29_03530): two-component system, OmpR family, aerobic respiration control protein ArcA [K07773]
- tctD (GNG29_15675): two-component system, OmpR family, response regulator TctD [K07774]
- rcsA (GNG29_14565): LuxR family transcriptional regulator, capsular biosynthesis positive transcription factor [K07781]
- sdiA (GNG29_14425): LuxR family transcriptional regulator, quorum-sensing system regulator SdiA [K07782]
- GNG29_00165: MFS transporter [K07783]
- GNG29_04825: MFS transporter [K07783]
- uhpT (GNG29_00170): hexose-6-phosphate:phosphate antiporter [K07784]
- GNG29_19550: CusA/CzcA family heavy metal efflux RND transporter [K07787]
- GNG29_15035: MdtB/MuxB family multidrug efflux RND transporter permease subunit [K07788]
- mdtC (GNG29_15040): multidrug efflux RND transporter permease subunit MdtC [K07789]
- GNG29_15690: tripartite tricarboxylate transporter permease [K07793]
- GNG29_15685: tripartite tricarboxylate transporter TctB family protein [K07794]
- GNG29_15680: tripartite tricarboxylate transporter substrate binding protein [K07795]
- GNG29_19535: efflux transporter outer membrane subunit [K07796]
- GNG29_19545: efflux RND transporter periplasmic adaptor subunit [K07798]
- GNG29_15030: MdtA/MuxA family multidrug efflux RND transporter periplasmic adaptor subunit [K07799]
- cusF (GNG29_19540): Cu(I)/Ag(I) efflux system periplasmic protein CusF [K07810]
- GNG29_00830: oxalate/formate antiport family MFS transporter [K08177]
- fdnG (GNG29_11045): formate dehydrogenase-N subunit alpha [K08348; EC 1.17.5.3]
- fdxH (GNG29_11040): formate dehydrogenase subunit beta [K08349]
- fdnI (GNG29_11035): formate dehydrogenase-N subunit gamma [K08350]
- ompC (GNG29_15590): porin OmpC [K09475]
- GNG29_07830: hypothetical protein [K09476]
- GNG29_14625: porin [K09476]
- GNG29_06325: glutamate/aspartate ABC transporter substrate-binding protein [K10001]
- gltK (GNG29_06315): glutamate/aspartate ABC transporter permease GltK [K10002]
- gltJ (GNG29_06320): glutamate/aspartate ABC transporter permease GltJ [K10003]
- GNG29_06310: ATP-binding cassette domain-containing protein [K10004; EC 7.4.2.1]
- crp (GNG29_21085): CRP/FNR family transcriptional regulator, cyclic AMP receptor protein [K10914]
- dctA (GNG29_21835): C4-dicarboxylate transporter DctA [K11103]
- tolC (GNG29_19580): outer membrane channel protein TolC [K12340]
- GNG29_12430: enoyl-CoA hydratase [K13816]
- wzc (GNG29_14980): tyrosine-protein kinase Wzc [K16692; EC 2.7.10.3]
- GNG29_15155: polysaccharide biosynthesis tyrosine autokinase [K16692; EC 2.7.10.3]
- msrQ (GNG29_20625): methionine sulfoxide reductase heme-binding subunit [K17247]
- acrD (GNG29_16410): multidrug efflux RND transporter permease AcrD [K18324]
- GNG29_15045: MFS transporter [K18326]
- GNG29_06000: TonB-dependent siderophore receptor [K19611]
- GNG29_04830: MASE1 sensor histidine kinase [K20263; EC 2.7.13.3]
- GNG29_03060: carbon starvation protein A [K23676]
- wzb (GNG29_14985): low molecular weight protein-tyrosine-phosphatase Wzb [K25307; EC 3.1.3.48]
- GNG29_15160: protein tyrosine phosphatase [K25307; EC 3.1.3.48]
- mzrA (GNG29_19970): modulator protein MzrA [K25864]
- yehT (GNG29_15190): two-component system, LytTR family, low-concentration pyruvate response regulator [K27883]
